Folate Metabolism in Pantoea dispersa
Subsystem of Pantoea.dispersa_18_model (LanCong07/maize), a genome-scale metabolic model of Pantoea dispersa. It holds 3 reactions and 1 gene.
The model file names no subsystems; reactions are grouped by the subsystem or pathway that their identifiers have in BiGG, VMH, KEGG or MetaCyc, so a group may be only a fragment of its pathway.

- ATP + Formate + 5,6,7,8-Tetrahydrofolate → 10-Formyltetrahydrofolate + ADP + Phosphate in the cytosol. Formate-tetrahydrofolate ligase (EC 6.3.4.3), no gene assigned.
- Glycine + NAD+ + 5,6,7,8-Tetrahydrofolate → CO2 + 5,10-Methylenetetrahydrofolate + NADH + Ammonium in the cytosol. Glycine Cleavage System (EC 1.4.4.2, 1.8.1.4, 2.1.2.10), encoded by bin3_fa_15.
- 2 H+ + 5,10-Methylenetetrahydrofolate + NADH → 5-Methyltetrahydrofolate + NAD+ in the cytosol. 5,10-methylenetetrahydrofolate reductase (NADH) (EC 1.5.1.20), no gene assigned.